# Propanoate metabolism - Calothrix sp. PCC 6303
KEGG pathway calt00640
Organism: Calothrix sp. PCC 6303 (Prokaryotes > Bacteria > Cyanobacteriota > Calothrix)
Derived from the reference map by orthology, which does not show that the pathway is active here.
Class: Metabolism > Carbohydrate metabolism

Reactions:
  (Z)-But-2-ene-1,2,3-tricarboxylate <=> (2S,3R)-3-Hydroxybutane-1,2,3-tricarboxylate. (2S,3R)-3-Hydroxybutane-1,2,3-tricarboxylate <=> (Z)-But-2-ene-1,2,3-tricarboxylate + H2O (R04425, EC 4.2.1.99). Catalysed by aconitate hydratase 2 / 2-methylisocitrate dehydratase: Cal6303_5027.
  Propanoyl-CoA <=> Propionyladenylate. Propionyladenylate + CoA <=> AMP + Propanoyl-CoA (R00926, EC 6.2.1.1). Catalysed by acetyl-CoA synthetase: Cal6303_3347.
  Propionyladenylate <=> Propanoate. ATP + Propanoate <=> Diphosphate + Propionyladenylate (R01354, EC 6.2.1.1). Catalysed by acetyl-CoA synthetase: Cal6303_3347.
  Enzyme N6-(dihydrolipoyl)lysine => Enzyme N6-(lipoyl)lysine. Enzyme N6-(dihydrolipoyl)lysine + NAD+ <=> Enzyme N6-(lipoyl)lysine + NADH + H+ (R07618, EC 1.8.1.4). Catalysed by dihydrolipoyl dehydrogenase: Cal6303_4192.
  Propanoate <=> Propanoyl phosphate. ATP + Propanoate <=> ADP + Propanoyl phosphate (R01353, EC 2.7.2.1). Catalysed by acetate kinase: Cal6303_0052.
  Acetyl-CoA => Malonyl-CoA. ATP + Acetyl-CoA + HCO3- <=> ADP + Orthophosphate + Malonyl-CoA (R00742, EC 6.4.1.2). Catalysed by acetyl-CoA carboxylase, biotin carboxylase subunit: Cal6303_4857; acetyl-CoA carboxylase carboxyl transferase subunit alpha: Cal6303_4371; acetyl-CoA carboxylase carboxyl transferase subunit beta: Cal6303_4317; acetyl-CoA carboxylase biotin carboxyl carrier protein: Cal6303_3123.
  Succinate <=> Succinyl-CoA. ATP + Succinate + CoA <=> ADP + Orthophosphate + Succinyl-CoA (R00405, EC 6.2.1.5). Catalysed by succinyl-CoA synthetase alpha subunit: Cal6303_4533; succinyl-CoA synthetase beta subunit: Cal6303_4534.
